One subsystem of 790_or_mb1_mdr_rdr_dp_mb2_lib_bz_fix (JorgeAEP/JorgeEspejel_MasterThesis), a genome-scale metabolic model of an organism or community that the file does not name: 4 reactions and 2 genes.
The model file names no subsystems; reactions are grouped by the subsystem or pathway that their identifiers have in BiGG, VMH, KEGG or MetaCyc, so a group may be only a fragment of its pathway.

- L-Glutamate + 3-(Imidazol-4-yl)-2-oxopropyl phosphate ⇌ 2-Oxoglutarate + L-Histidinol phosphate in the cytosol. Histidinol phosphate transaminase (EC 2.6.1.9), encoded by COMOFD_03993.
- H2O + 1-(5-Phosphoribosyl)-AMP → 1-(5-Phosphoribosyl)-5-[(5-phosphoribosylamino)methylideneamino]imidazole-4-carboxamide in the cytosol. Phosphoribosyl AMP cyclohydrolase (EC 3.5.4.19), no gene assigned.
- L methionine R oxide + Reduced thioredoxin → H2O + L-Methionine + Oxidized thioredoxin in the cytosol. L methionine R oxide reductase  trdrd, encoded by COMOFD_00281.
- Hydrogen peroxide + L-Methionine → H2O + L methionine R oxide in the cytosol. L methionine R oxide  H2O2, encoded by COMOFD_00281.

Subsystem: Amino acids and related molecules